Patatin-like phospholipase domain-containing protein 3 (gene PNPLA3, UniProt Q9NST1, HMDBP00232, locus 22q13.31); also called Acylglycerol O-acyltransferase, Adiponutrin, Calcium-independent phospholipase A2-epsilon, iPLA2-epsilon (part 17 of 28)

Organism: Homo sapiens

Associated metabolites:
TG(20:1(11Z)/18:4(6Z,9Z,12Z,15Z)/18:4(6Z,9Z,12Z,15Z)); TG(20:1(11Z)/18:4(6Z,9Z,12Z,15Z)/20:4(8Z,11Z,14Z,17Z)); TG(20:1(11Z)/18:4(6Z,9Z,12Z,15Z)/20:5(5Z,8Z,11Z,14Z,17Z)); TG(20:1(11Z)/18:4(6Z,9Z,12Z,15Z)/22:5(7Z,10Z,13Z,16Z,19Z)); TG(20:1(11Z)/18:4(6Z,9Z,12Z,15Z)/22:6(4Z,7Z,10Z,13Z,16Z,19Z)); TG(20:1(11Z)/18:4(6Z,9Z,12Z,15Z)/O-18:0); TG(20:1(11Z)/20:4(8Z,11Z,14Z,17Z)/20:1(11Z)); TG(20:1(11Z)/20:4(8Z,11Z,14Z,17Z)/20:3(5Z,8Z,11Z)); TG(20:1(11Z)/20:4(8Z,11Z,14Z,17Z)/22:1(13Z)); TG(20:1(11Z)/20:4(8Z,11Z,14Z,17Z)/24:1(15Z)); TG(20:1(11Z)/20:4(8Z,11Z,14Z,17Z)/18:2(9Z,12Z)); TG(20:1(11Z)/20:4(8Z,11Z,14Z,17Z)/18:3(6Z,9Z,12Z)); TG(20:1(11Z)/20:4(8Z,11Z,14Z,17Z)/20:2n6); TG(20:1(11Z)/20:4(8Z,11Z,14Z,17Z)/20:3n6); TG(20:1(11Z)/20:4(8Z,11Z,14Z,17Z)/20:4(5Z,8Z,11Z,14Z)); TG(20:1(11Z)/20:4(8Z,11Z,14Z,17Z)/22:2(13Z,16Z)); TG(20:1(11Z)/20:4(8Z,11Z,14Z,17Z)/22:4(7Z,10Z,13Z,16Z)); TG(20:1(11Z)/20:4(8Z,11Z,14Z,17Z)/22:5(4Z,7Z,10Z,13Z,16Z)); TG(20:1(11Z)/20:4(8Z,11Z,14Z,17Z)/18:3(9Z,12Z,15Z)); TG(20:1(11Z)/20:4(8Z,11Z,14Z,17Z)/18:4(6Z,9Z,12Z,15Z)); TG(20:1(11Z)/20:4(8Z,11Z,14Z,17Z)/20:4(8Z,11Z,14Z,17Z)); TG(20:1(11Z)/20:4(8Z,11Z,14Z,17Z)/20:5(5Z,8Z,11Z,14Z,17Z)); TG(20:1(11Z)/20:4(8Z,11Z,14Z,17Z)/22:5(7Z,10Z,13Z,16Z,19Z)); TG(20:1(11Z)/20:4(8Z,11Z,14Z,17Z)/22:6(4Z,7Z,10Z,13Z,16Z,19Z)); TG(20:1(11Z)/20:4(8Z,11Z,14Z,17Z)/O-18:0); TG(20:1(11Z)/20:5(5Z,8Z,11Z,14Z,17Z)/20:1(11Z)); TG(20:1(11Z)/20:5(5Z,8Z,11Z,14Z,17Z)/20:3(5Z,8Z,11Z)); TG(20:1(11Z)/20:5(5Z,8Z,11Z,14Z,17Z)/22:1(13Z)); TG(20:1(11Z)/20:5(5Z,8Z,11Z,14Z,17Z)/24:1(15Z)); TG(20:1(11Z)/20:5(5Z,8Z,11Z,14Z,17Z)/18:2(9Z,12Z)); TG(20:1(11Z)/20:5(5Z,8Z,11Z,14Z,17Z)/18:3(6Z,9Z,12Z)); TG(20:1(11Z)/20:5(5Z,8Z,11Z,14Z,17Z)/20:2n6); TG(20:1(11Z)/20:5(5Z,8Z,11Z,14Z,17Z)/20:3n6); TG(20:1(11Z)/20:5(5Z,8Z,11Z,14Z,17Z)/20:4(5Z,8Z,11Z,14Z)); TG(20:1(11Z)/20:5(5Z,8Z,11Z,14Z,17Z)/22:2(13Z,16Z)); TG(20:1(11Z)/20:5(5Z,8Z,11Z,14Z,17Z)/22:4(7Z,10Z,13Z,16Z)); TG(20:1(11Z)/20:5(5Z,8Z,11Z,14Z,17Z)/22:5(4Z,7Z,10Z,13Z,16Z)); TG(20:1(11Z)/20:5(5Z,8Z,11Z,14Z,17Z)/18:3(9Z,12Z,15Z)); TG(20:1(11Z)/20:5(5Z,8Z,11Z,14Z,17Z)/18:4(6Z,9Z,12Z,15Z)); TG(20:1(11Z)/20:5(5Z,8Z,11Z,14Z,17Z)/20:4(8Z,11Z,14Z,17Z)); TG(20:1(11Z)/20:5(5Z,8Z,11Z,14Z,17Z)/20:5(5Z,8Z,11Z,14Z,17Z)); TG(20:1(11Z)/20:5(5Z,8Z,11Z,14Z,17Z)/22:5(7Z,10Z,13Z,16Z,19Z)); TG(20:1(11Z)/20:5(5Z,8Z,11Z,14Z,17Z)/22:6(4Z,7Z,10Z,13Z,16Z,19Z)); TG(20:1(11Z)/20:5(5Z,8Z,11Z,14Z,17Z)/O-18:0); TG(20:1(11Z)/22:5(7Z,10Z,13Z,16Z,19Z)/20:1(11Z)); TG(20:1(11Z)/22:5(7Z,10Z,13Z,16Z,19Z)/20:3(5Z,8Z,11Z)); TG(20:1(11Z)/22:5(7Z,10Z,13Z,16Z,19Z)/22:1(13Z)); TG(20:1(11Z)/22:5(7Z,10Z,13Z,16Z,19Z)/24:1(15Z)); TG(20:1(11Z)/22:5(7Z,10Z,13Z,16Z,19Z)/18:2(9Z,12Z)); TG(20:1(11Z)/22:5(7Z,10Z,13Z,16Z,19Z)/18:3(6Z,9Z,12Z)); TG(20:1(11Z)/22:5(7Z,10Z,13Z,16Z,19Z)/20:2n6); TG(20:1(11Z)/22:5(7Z,10Z,13Z,16Z,19Z)/20:3n6); TG(20:1(11Z)/22:5(7Z,10Z,13Z,16Z,19Z)/20:4(5Z,8Z,11Z,14Z)); TG(20:1(11Z)/22:5(7Z,10Z,13Z,16Z,19Z)/22:2(13Z,16Z)); TG(20:1(11Z)/22:5(7Z,10Z,13Z,16Z,19Z)/22:4(7Z,10Z,13Z,16Z)); TG(20:1(11Z)/22:5(7Z,10Z,13Z,16Z,19Z)/22:5(4Z,7Z,10Z,13Z,16Z)); TG(20:1(11Z)/22:5(7Z,10Z,13Z,16Z,19Z)/18:3(9Z,12Z,15Z)); TG(20:1(11Z)/22:5(7Z,10Z,13Z,16Z,19Z)/18:4(6Z,9Z,12Z,15Z)); TG(20:1(11Z)/22:5(7Z,10Z,13Z,16Z,19Z)/20:4(8Z,11Z,14Z,17Z)); TG(20:1(11Z)/22:5(7Z,10Z,13Z,16Z,19Z)/20:5(5Z,8Z,11Z,14Z,17Z)); TG(20:1(11Z)/22:5(7Z,10Z,13Z,16Z,19Z)/22:5(7Z,10Z,13Z,16Z,19Z)); TG(20:1(11Z)/22:5(7Z,10Z,13Z,16Z,19Z)/22:6(4Z,7Z,10Z,13Z,16Z,19Z)); TG(20:1(11Z)/22:5(7Z,10Z,13Z,16Z,19Z)/O-18:0); TG(20:1(11Z)/22:6(4Z,7Z,10Z,13Z,16Z,19Z)/20:1(11Z)); TG(20:1(11Z)/22:6(4Z,7Z,10Z,13Z,16Z,19Z)/20:3(5Z,8Z,11Z)); TG(20:1(11Z)/22:6(4Z,7Z,10Z,13Z,16Z,19Z)/22:1(13Z)); TG(20:1(11Z)/22:6(4Z,7Z,10Z,13Z,16Z,19Z)/24:1(15Z)); TG(20:1(11Z)/22:6(4Z,7Z,10Z,13Z,16Z,19Z)/18:2(9Z,12Z)); TG(20:1(11Z)/22:6(4Z,7Z,10Z,13Z,16Z,19Z)/18:3(6Z,9Z,12Z)); TG(20:1(11Z)/22:6(4Z,7Z,10Z,13Z,16Z,19Z)/20:2n6); TG(20:1(11Z)/22:6(4Z,7Z,10Z,13Z,16Z,19Z)/20:3n6); TG(20:1(11Z)/22:6(4Z,7Z,10Z,13Z,16Z,19Z)/20:4(5Z,8Z,11Z,14Z)); TG(20:1(11Z)/22:6(4Z,7Z,10Z,13Z,16Z,19Z)/22:2(13Z,16Z)); TG(20:1(11Z)/22:6(4Z,7Z,10Z,13Z,16Z,19Z)/22:4(7Z,10Z,13Z,16Z)); TG(20:1(11Z)/22:6(4Z,7Z,10Z,13Z,16Z,19Z)/22:5(4Z,7Z,10Z,13Z,16Z)); TG(20:1(11Z)/22:6(4Z,7Z,10Z,13Z,16Z,19Z)/18:3(9Z,12Z,15Z)); TG(20:1(11Z)/22:6(4Z,7Z,10Z,13Z,16Z,19Z)/18:4(6Z,9Z,12Z,15Z)); TG(20:1(11Z)/22:6(4Z,7Z,10Z,13Z,16Z,19Z)/20:4(8Z,11Z,14Z,17Z)); TG(20:1(11Z)/22:6(4Z,7Z,10Z,13Z,16Z,19Z)/20:5(5Z,8Z,11Z,14Z,17Z)); TG(20:1(11Z)/22:6(4Z,7Z,10Z,13Z,16Z,19Z)/22:5(7Z,10Z,13Z,16Z,19Z)); TG(20:1(11Z)/22:6(4Z,7Z,10Z,13Z,16Z,19Z)/22:6(4Z,7Z,10Z,13Z,16Z,19Z)); TG(20:1(11Z)/22:6(4Z,7Z,10Z,13Z,16Z,19Z)/O-18:0); TG(20:1(11Z)/O-18:0/20:1(11Z)); TG(20:1(11Z)/O-18:0/20:3(5Z,8Z,11Z)); TG(20:1(11Z)/O-18:0/22:1(13Z)); TG(20:1(11Z)/O-18:0/24:1(15Z)); TG(20:1(11Z)/O-18:0/18:2(9Z,12Z)); TG(20:1(11Z)/O-18:0/18:3(6Z,9Z,12Z)); TG(20:1(11Z)/O-18:0/20:2n6); TG(20:1(11Z)/O-18:0/20:3n6); TG(20:1(11Z)/O-18:0/20:4(5Z,8Z,11Z,14Z)); TG(20:1(11Z)/O-18:0/22:2(13Z,16Z)); TG(20:1(11Z)/O-18:0/22:4(7Z,10Z,13Z,16Z)); TG(20:1(11Z)/O-18:0/22:5(4Z,7Z,10Z,13Z,16Z)); TG(20:1(11Z)/O-18:0/18:3(9Z,12Z,15Z)); TG(20:1(11Z)/O-18:0/18:4(6Z,9Z,12Z,15Z)); TG(20:1(11Z)/O-18:0/20:4(8Z,11Z,14Z,17Z)); TG(20:1(11Z)/O-18:0/20:5(5Z,8Z,11Z,14Z,17Z)); TG(20:1(11Z)/O-18:0/22:5(7Z,10Z,13Z,16Z,19Z)); TG(20:1(11Z)/O-18:0/22:6(4Z,7Z,10Z,13Z,16Z,19Z)); TG(20:3(5Z,8Z,11Z)/14:0/20:3(5Z,8Z,11Z)); TG(20:3(5Z,8Z,11Z)/14:0/22:1(13Z)); TG(20:3(5Z,8Z,11Z)/14:0/24:1(15Z)); TG(20:3(5Z,8Z,11Z)/14:0/18:2(9Z,12Z)); TG(20:3(5Z,8Z,11Z)/14:0/18:3(6Z,9Z,12Z)); TG(20:3(5Z,8Z,11Z)/14:0/20:2n6); TG(20:3(5Z,8Z,11Z)/14:0/20:3n6); TG(20:3(5Z,8Z,11Z)/14:0/20:4(5Z,8Z,11Z,14Z)); TG(20:3(5Z,8Z,11Z)/14:0/22:2(13Z,16Z)); TG(20:3(5Z,8Z,11Z)/14:0/22:4(7Z,10Z,13Z,16Z)); TG(20:3(5Z,8Z,11Z)/14:0/22:5(4Z,7Z,10Z,13Z,16Z)); TG(20:3(5Z,8Z,11Z)/14:0/18:3(9Z,12Z,15Z)); TG(20:3(5Z,8Z,11Z)/14:0/18:4(6Z,9Z,12Z,15Z)); TG(20:3(5Z,8Z,11Z)/14:0/20:4(8Z,11Z,14Z,17Z)); TG(20:3(5Z,8Z,11Z)/14:0/20:5(5Z,8Z,11Z,14Z,17Z)); TG(20:3(5Z,8Z,11Z)/14:0/22:5(7Z,10Z,13Z,16Z,19Z)); TG(20:3(5Z,8Z,11Z)/14:0/22:6(4Z,7Z,10Z,13Z,16Z,19Z)); TG(20:3(5Z,8Z,11Z)/14:0/O-18:0); TG(20:3(5Z,8Z,11Z)/15:0/20:3(5Z,8Z,11Z)); TG(20:3(5Z,8Z,11Z)/15:0/22:1(13Z)); TG(20:3(5Z,8Z,11Z)/15:0/24:1(15Z)); TG(20:3(5Z,8Z,11Z)/15:0/18:2(9Z,12Z)); TG(20:3(5Z,8Z,11Z)/15:0/18:3(6Z,9Z,12Z)); TG(20:3(5Z,8Z,11Z)/15:0/20:2n6); TG(20:3(5Z,8Z,11Z)/15:0/20:3n6); TG(20:3(5Z,8Z,11Z)/15:0/20:4(5Z,8Z,11Z,14Z)); TG(20:3(5Z,8Z,11Z)/15:0/22:2(13Z,16Z)); TG(20:3(5Z,8Z,11Z)/15:0/22:4(7Z,10Z,13Z,16Z)); TG(20:3(5Z,8Z,11Z)/15:0/22:5(4Z,7Z,10Z,13Z,16Z)); TG(20:3(5Z,8Z,11Z)/15:0/18:3(9Z,12Z,15Z)); TG(20:3(5Z,8Z,11Z)/15:0/18:4(6Z,9Z,12Z,15Z)); TG(20:3(5Z,8Z,11Z)/15:0/20:4(8Z,11Z,14Z,17Z)); TG(20:3(5Z,8Z,11Z)/15:0/20:5(5Z,8Z,11Z,14Z,17Z)); TG(20:3(5Z,8Z,11Z)/15:0/22:5(7Z,10Z,13Z,16Z,19Z)); TG(20:3(5Z,8Z,11Z)/15:0/22:6(4Z,7Z,10Z,13Z,16Z,19Z)); TG(20:3(5Z,8Z,11Z)/15:0/O-18:0); TG(20:3(5Z,8Z,11Z)/16:0/20:3(5Z,8Z,11Z)); TG(20:3(5Z,8Z,11Z)/16:0/22:1(13Z)); TG(20:3(5Z,8Z,11Z)/16:0/24:1(15Z)); TG(20:3(5Z,8Z,11Z)/16:0/18:2(9Z,12Z)); TG(20:3(5Z,8Z,11Z)/16:0/18:3(6Z,9Z,12Z)); TG(20:3(5Z,8Z,11Z)/16:0/20:2n6); TG(20:3(5Z,8Z,11Z)/16:0/20:3n6); TG(20:3(5Z,8Z,11Z)/16:0/20:4(5Z,8Z,11Z,14Z)); TG(20:3(5Z,8Z,11Z)/16:0/22:2(13Z,16Z)); TG(20:3(5Z,8Z,11Z)/16:0/22:4(7Z,10Z,13Z,16Z)); TG(20:3(5Z,8Z,11Z)/16:0/22:5(4Z,7Z,10Z,13Z,16Z)); TG(20:3(5Z,8Z,11Z)/16:0/18:3(9Z,12Z,15Z)); TG(20:3(5Z,8Z,11Z)/16:0/18:4(6Z,9Z,12Z,15Z)); TG(20:3(5Z,8Z,11Z)/16:0/20:4(8Z,11Z,14Z,17Z)); TG(20:3(5Z,8Z,11Z)/16:0/20:5(5Z,8Z,11Z,14Z,17Z)); TG(20:3(5Z,8Z,11Z)/16:0/22:5(7Z,10Z,13Z,16Z,19Z)); TG(20:3(5Z,8Z,11Z)/16:0/22:6(4Z,7Z,10Z,13Z,16Z,19Z)); TG(20:3(5Z,8Z,11Z)/16:0/O-18:0); TG(20:3(5Z,8Z,11Z)/18:0/20:3(5Z,8Z,11Z)); TG(20:3(5Z,8Z,11Z)/18:0/22:1(13Z)); TG(20:3(5Z,8Z,11Z)/18:0/24:1(15Z)); TG(20:3(5Z,8Z,11Z)/18:0/18:2(9Z,12Z)); TG(20:3(5Z,8Z,11Z)/18:0/18:3(6Z,9Z,12Z)); TG(20:3(5Z,8Z,11Z)/18:0/20:2n6); TG(20:3(5Z,8Z,11Z)/18:0/20:3n6); TG(20:3(5Z,8Z,11Z)/18:0/20:4(5Z,8Z,11Z,14Z)); TG(20:3(5Z,8Z,11Z)/18:0/22:2(13Z,16Z)); TG(20:3(5Z,8Z,11Z)/18:0/22:4(7Z,10Z,13Z,16Z)); TG(20:3(5Z,8Z,11Z)/18:0/22:5(4Z,7Z,10Z,13Z,16Z)); TG(20:3(5Z,8Z,11Z)/18:0/18:3(9Z,12Z,15Z)); TG(20:3(5Z,8Z,11Z)/18:0/18:4(6Z,9Z,12Z,15Z)); TG(20:3(5Z,8Z,11Z)/18:0/20:4(8Z,11Z,14Z,17Z)); TG(20:3(5Z,8Z,11Z)/18:0/20:5(5Z,8Z,11Z,14Z,17Z)); TG(20:3(5Z,8Z,11Z)/18:0/22:5(7Z,10Z,13Z,16Z,19Z)); TG(20:3(5Z,8Z,11Z)/18:0/22:6(4Z,7Z,10Z,13Z,16Z,19Z)); TG(20:3(5Z,8Z,11Z)/18:0/O-18:0); TG(20:3(5Z,8Z,11Z)/20:0/20:3(5Z,8Z,11Z)); TG(20:3(5Z,8Z,11Z)/20:0/22:1(13Z)); TG(20:3(5Z,8Z,11Z)/20:0/24:1(15Z)); TG(20:3(5Z,8Z,11Z)/20:0/18:2(9Z,12Z)); TG(20:3(5Z,8Z,11Z)/20:0/18:3(6Z,9Z,12Z)); TG(20:3(5Z,8Z,11Z)/20:0/20:2n6); TG(20:3(5Z,8Z,11Z)/20:0/20:3n6); TG(20:3(5Z,8Z,11Z)/20:0/20:4(5Z,8Z,11Z,14Z)); TG(20:3(5Z,8Z,11Z)/20:0/22:2(13Z,16Z)); TG(20:3(5Z,8Z,11Z)/20:0/22:4(7Z,10Z,13Z,16Z)); TG(20:3(5Z,8Z,11Z)/20:0/22:5(4Z,7Z,10Z,13Z,16Z)); TG(20:3(5Z,8Z,11Z)/20:0/18:3(9Z,12Z,15Z)); TG(20:3(5Z,8Z,11Z)/20:0/18:4(6Z,9Z,12Z,15Z)); TG(20:3(5Z,8Z,11Z)/20:0/20:4(8Z,11Z,14Z,17Z)); TG(20:3(5Z,8Z,11Z)/20:0/20:5(5Z,8Z,11Z,14Z,17Z)); TG(20:3(5Z,8Z,11Z)/20:0/22:5(7Z,10Z,13Z,16Z,19Z)); TG(20:3(5Z,8Z,11Z)/20:0/22:6(4Z,7Z,10Z,13Z,16Z,19Z)); TG(20:3(5Z,8Z,11Z)/20:0/O-18:0); TG(20:3(5Z,8Z,11Z)/22:0/20:3(5Z,8Z,11Z)); TG(20:3(5Z,8Z,11Z)/22:0/22:1(13Z)); TG(20:3(5Z,8Z,11Z)/22:0/24:1(15Z)); TG(20:3(5Z,8Z,11Z)/22:0/18:2(9Z,12Z)); TG(20:3(5Z,8Z,11Z)/22:0/18:3(6Z,9Z,12Z)); TG(20:3(5Z,8Z,11Z)/22:0/20:2n6); TG(20:3(5Z,8Z,11Z)/22:0/20:3n6); TG(20:3(5Z,8Z,11Z)/22:0/20:4(5Z,8Z,11Z,14Z)); TG(20:3(5Z,8Z,11Z)/22:0/22:2(13Z,16Z)); TG(20:3(5Z,8Z,11Z)/22:0/22:4(7Z,10Z,13Z,16Z)); TG(20:3(5Z,8Z,11Z)/22:0/22:5(4Z,7Z,10Z,13Z,16Z)); TG(20:3(5Z,8Z,11Z)/22:0/18:3(9Z,12Z,15Z)); TG(20:3(5Z,8Z,11Z)/22:0/18:4(6Z,9Z,12Z,15Z)); TG(20:3(5Z,8Z,11Z)/22:0/20:4(8Z,11Z,14Z,17Z)); TG(20:3(5Z,8Z,11Z)/22:0/20:5(5Z,8Z,11Z,14Z,17Z)); TG(20:3(5Z,8Z,11Z)/22:0/22:5(7Z,10Z,13Z,16Z,19Z)); TG(20:3(5Z,8Z,11Z)/22:0/22:6(4Z,7Z,10Z,13Z,16Z,19Z)); TG(20:3(5Z,8Z,11Z)/22:0/O-18:0); TG(20:3(5Z,8Z,11Z)/24:0/20:3(5Z,8Z,11Z)); TG(20:3(5Z,8Z,11Z)/24:0/22:1(13Z)); TG(20:3(5Z,8Z,11Z)/24:0/24:1(15Z)); TG(20:3(5Z,8Z,11Z)/24:0/18:2(9Z,12Z)); TG(20:3(5Z,8Z,11Z)/24:0/18:3(6Z,9Z,12Z)); TG(20:3(5Z,8Z,11Z)/24:0/20:2n6); TG(20:3(5Z,8Z,11Z)/24:0/20:3n6); TG(20:3(5Z,8Z,11Z)/24:0/20:4(5Z,8Z,11Z,14Z)); TG(20:3(5Z,8Z,11Z)/24:0/22:2(13Z,16Z)); TG(20:3(5Z,8Z,11Z)/24:0/22:4(7Z,10Z,13Z,16Z)); TG(20:3(5Z,8Z,11Z)/24:0/22:5(4Z,7Z,10Z,13Z,16Z)); TG(20:3(5Z,8Z,11Z)/24:0/18:3(9Z,12Z,15Z)); TG(20:3(5Z,8Z,11Z)/24:0/18:4(6Z,9Z,12Z,15Z)); TG(20:3(5Z,8Z,11Z)/24:0/20:4(8Z,11Z,14Z,17Z)); TG(20:3(5Z,8Z,11Z)/24:0/20:5(5Z,8Z,11Z,14Z,17Z)); TG(20:3(5Z,8Z,11Z)/24:0/22:5(7Z,10Z,13Z,16Z,19Z)); TG(20:3(5Z,8Z,11Z)/24:0/22:6(4Z,7Z,10Z,13Z,16Z,19Z)); TG(20:3(5Z,8Z,11Z)/24:0/O-18:0); TG(20:3(5Z,8Z,11Z)/14:1(9Z)/20:3(5Z,8Z,11Z)); TG(20:3(5Z,8Z,11Z)/14:1(9Z)/22:1(13Z)); TG(20:3(5Z,8Z,11Z)/14:1(9Z)/24:1(15Z)); TG(20:3(5Z,8Z,11Z)/14:1(9Z)/18:2(9Z,12Z)); TG(20:3(5Z,8Z,11Z)/14:1(9Z)/18:3(6Z,9Z,12Z)); TG(20:3(5Z,8Z,11Z)/14:1(9Z)/20:2n6); TG(20:3(5Z,8Z,11Z)/14:1(9Z)/20:3n6); TG(20:3(5Z,8Z,11Z)/14:1(9Z)/20:4(5Z,8Z,11Z,14Z)); TG(20:3(5Z,8Z,11Z)/14:1(9Z)/22:2(13Z,16Z)); TG(20:3(5Z,8Z,11Z)/14:1(9Z)/22:4(7Z,10Z,13Z,16Z)); TG(20:3(5Z,8Z,11Z)/14:1(9Z)/22:5(4Z,7Z,10Z,13Z,16Z)); TG(20:3(5Z,8Z,11Z)/14:1(9Z)/18:3(9Z,12Z,15Z)); TG(20:3(5Z,8Z,11Z)/14:1(9Z)/18:4(6Z,9Z,12Z,15Z)); TG(20:3(5Z,8Z,11Z)/14:1(9Z)/20:4(8Z,11Z,14Z,17Z)); TG(20:3(5Z,8Z,11Z)/14:1(9Z)/20:5(5Z,8Z,11Z,14Z,17Z)); TG(20:3(5Z,8Z,11Z)/14:1(9Z)/22:5(7Z,10Z,13Z,16Z,19Z)); TG(20:3(5Z,8Z,11Z)/14:1(9Z)/22:6(4Z,7Z,10Z,13Z,16Z,19Z)); TG(20:3(5Z,8Z,11Z)/14:1(9Z)/O-18:0); TG(20:3(5Z,8Z,11Z)/16:1(9Z)/20:3(5Z,8Z,11Z)); TG(20:3(5Z,8Z,11Z)/16:1(9Z)/22:1(13Z)); TG(20:3(5Z,8Z,11Z)/16:1(9Z)/24:1(15Z)); TG(20:3(5Z,8Z,11Z)/16:1(9Z)/18:2(9Z,12Z)); TG(20:3(5Z,8Z,11Z)/16:1(9Z)/18:3(6Z,9Z,12Z)); TG(20:3(5Z,8Z,11Z)/16:1(9Z)/20:2n6); TG(20:3(5Z,8Z,11Z)/16:1(9Z)/20:3n6); TG(20:3(5Z,8Z,11Z)/16:1(9Z)/20:4(5Z,8Z,11Z,14Z)); TG(20:3(5Z,8Z,11Z)/16:1(9Z)/22:2(13Z,16Z)); TG(20:3(5Z,8Z,11Z)/16:1(9Z)/22:4(7Z,10Z,13Z,16Z)); TG(20:3(5Z,8Z,11Z)/16:1(9Z)/22:5(4Z,7Z,10Z,13Z,16Z)); TG(20:3(5Z,8Z,11Z)/16:1(9Z)/18:3(9Z,12Z,15Z)); TG(20:3(5Z,8Z,11Z)/16:1(9Z)/18:4(6Z,9Z,12Z,15Z)); TG(20:3(5Z,8Z,11Z)/16:1(9Z)/20:4(8Z,11Z,14Z,17Z)); TG(20:3(5Z,8Z,11Z)/16:1(9Z)/20:5(5Z,8Z,11Z,14Z,17Z)); TG(20:3(5Z,8Z,11Z)/16:1(9Z)/22:5(7Z,10Z,13Z,16Z,19Z)); TG(20:3(5Z,8Z,11Z)/16:1(9Z)/22:6(4Z,7Z,10Z,13Z,16Z,19Z)); TG(20:3(5Z,8Z,11Z)/16:1(9Z)/O-18:0); TG(20:3(5Z,8Z,11Z)/18:1(11Z)/20:3(5Z,8Z,11Z)); TG(20:3(5Z,8Z,11Z)/18:1(11Z)/22:1(13Z)); TG(20:3(5Z,8Z,11Z)/18:1(11Z)/24:1(15Z)); TG(20:3(5Z,8Z,11Z)/18:1(11Z)/18:2(9Z,12Z)); TG(20:3(5Z,8Z,11Z)/18:1(11Z)/18:3(6Z,9Z,12Z)); TG(20:3(5Z,8Z,11Z)/18:1(11Z)/20:2n6); TG(20:3(5Z,8Z,11Z)/18:1(11Z)/20:3n6); TG(20:3(5Z,8Z,11Z)/18:1(11Z)/20:4(5Z,8Z,11Z,14Z)); TG(20:3(5Z,8Z,11Z)/18:1(11Z)/22:2(13Z,16Z)); TG(20:3(5Z,8Z,11Z)/18:1(11Z)/22:4(7Z,10Z,13Z,16Z)); TG(20:3(5Z,8Z,11Z)/18:1(11Z)/22:5(4Z,7Z,10Z,13Z,16Z)); TG(20:3(5Z,8Z,11Z)/18:1(11Z)/18:3(9Z,12Z,15Z)); TG(20:3(5Z,8Z,11Z)/18:1(11Z)/18:4(6Z,9Z,12Z,15Z)); TG(20:3(5Z,8Z,11Z)/18:1(11Z)/20:4(8Z,11Z,14Z,17Z)); TG(20:3(5Z,8Z,11Z)/18:1(11Z)/20:5(5Z,8Z,11Z,14Z,17Z)); TG(20:3(5Z,8Z,11Z)/18:1(11Z)/22:5(7Z,10Z,13Z,16Z,19Z)); TG(20:3(5Z,8Z,11Z)/18:1(11Z)/22:6(4Z,7Z,10Z,13Z,16Z,19Z)); TG(20:3(5Z,8Z,11Z)/18:1(11Z)/O-18:0); TG(20:3(5Z,8Z,11Z)/18:1(9Z)/20:3(5Z,8Z,11Z)); TG(20:3(5Z,8Z,11Z)/18:1(9Z)/22:1(13Z)); TG(20:3(5Z,8Z,11Z)/18:1(9Z)/24:1(15Z)); TG(20:3(5Z,8Z,11Z)/18:1(9Z)/18:2(9Z,12Z)); TG(20:3(5Z,8Z,11Z)/18:1(9Z)/18:3(6Z,9Z,12Z)); TG(20:3(5Z,8Z,11Z)/18:1(9Z)/20:2n6); TG(20:3(5Z,8Z,11Z)/18:1(9Z)/20:3n6); TG(20:3(5Z,8Z,11Z)/18:1(9Z)/20:4(5Z,8Z,11Z,14Z)); TG(20:3(5Z,8Z,11Z)/18:1(9Z)/22:2(13Z,16Z)); TG(20:3(5Z,8Z,11Z)/18:1(9Z)/22:4(7Z,10Z,13Z,16Z)); TG(20:3(5Z,8Z,11Z)/18:1(9Z)/22:5(4Z,7Z,10Z,13Z,16Z)); TG(20:3(5Z,8Z,11Z)/18:1(9Z)/18:3(9Z,12Z,15Z)); TG(20:3(5Z,8Z,11Z)/18:1(9Z)/18:4(6Z,9Z,12Z,15Z)); TG(20:3(5Z,8Z,11Z)/18:1(9Z)/20:4(8Z,11Z,14Z,17Z)); TG(20:3(5Z,8Z,11Z)/18:1(9Z)/20:5(5Z,8Z,11Z,14Z,17Z)); TG(20:3(5Z,8Z,11Z)/18:1(9Z)/22:5(7Z,10Z,13Z,16Z,19Z)); TG(20:3(5Z,8Z,11Z)/18:1(9Z)/22:6(4Z,7Z,10Z,13Z,16Z,19Z)); TG(20:3(5Z,8Z,11Z)/18:1(9Z)/O-18:0); TG(20:3(5Z,8Z,11Z)/20:1(11Z)/20:3(5Z,8Z,11Z)); TG(20:3(5Z,8Z,11Z)/20:1(11Z)/22:1(13Z)); TG(20:3(5Z,8Z,11Z)/20:1(11Z)/24:1(15Z)); TG(20:3(5Z,8Z,11Z)/20:1(11Z)/18:2(9Z,12Z)); TG(20:3(5Z,8Z,11Z)/20:1(11Z)/18:3(6Z,9Z,12Z)); TG(20:3(5Z,8Z,11Z)/20:1(11Z)/20:2n6); TG(20:3(5Z,8Z,11Z)/20:1(11Z)/20:3n6); TG(20:3(5Z,8Z,11Z)/20:1(11Z)/20:4(5Z,8Z,11Z,14Z)); TG(20:3(5Z,8Z,11Z)/20:1(11Z)/22:2(13Z,16Z)); TG(20:3(5Z,8Z,11Z)/20:1(11Z)/22:4(7Z,10Z,13Z,16Z)); TG(20:3(5Z,8Z,11Z)/20:1(11Z)/22:5(4Z,7Z,10Z,13Z,16Z)); TG(20:3(5Z,8Z,11Z)/20:1(11Z)/18:3(9Z,12Z,15Z)); TG(20:3(5Z,8Z,11Z)/20:1(11Z)/18:4(6Z,9Z,12Z,15Z)); TG(20:3(5Z,8Z,11Z)/20:1(11Z)/20:4(8Z,11Z,14Z,17Z)); TG(20:3(5Z,8Z,11Z)/20:1(11Z)/20:5(5Z,8Z,11Z,14Z,17Z)); TG(20:3(5Z,8Z,11Z)/20:1(11Z)/22:5(7Z,10Z,13Z,16Z,19Z)); TG(20:3(5Z,8Z,11Z)/20:1(11Z)/22:6(4Z,7Z,10Z,13Z,16Z,19Z)); TG(20:3(5Z,8Z,11Z)/20:1(11Z)/O-18:0); TG(20:3(5Z,8Z,11Z)/20:3(5Z,8Z,11Z)/20:3(5Z,8Z,11Z)); TG(20:3(5Z,8Z,11Z)/20:3(5Z,8Z,11Z)/22:1(13Z)); TG(20:3(5Z,8Z,11Z)/20:3(5Z,8Z,11Z)/24:1(15Z)); TG(20:3(5Z,8Z,11Z)/20:3(5Z,8Z,11Z)/18:2(9Z,12Z)); TG(20:3(5Z,8Z,11Z)/20:3(5Z,8Z,11Z)/18:3(6Z,9Z,12Z)); TG(20:3(5Z,8Z,11Z)/20:3(5Z,8Z,11Z)/20:2n6); TG(20:3(5Z,8Z,11Z)/20:3(5Z,8Z,11Z)/20:3n6); TG(20:3(5Z,8Z,11Z)/20:3(5Z,8Z,11Z)/20:4(5Z,8Z,11Z,14Z)); TG(20:3(5Z,8Z,11Z)/20:3(5Z,8Z,11Z)/22:2(13Z,16Z)); TG(20:3(5Z,8Z,11Z)/20:3(5Z,8Z,11Z)/22:4(7Z,10Z,13Z,16Z)); TG(20:3(5Z,8Z,11Z)/20:3(5Z,8Z,11Z)/22:5(4Z,7Z,10Z,13Z,16Z)); TG(20:3(5Z,8Z,11Z)/20:3(5Z,8Z,11Z)/18:3(9Z,12Z,15Z)); TG(20:3(5Z,8Z,11Z)/20:3(5Z,8Z,11Z)/18:4(6Z,9Z,12Z,15Z)); TG(20:3(5Z,8Z,11Z)/20:3(5Z,8Z,11Z)/20:4(8Z,11Z,14Z,17Z)); TG(20:3(5Z,8Z,11Z)/20:3(5Z,8Z,11Z)/20:5(5Z,8Z,11Z,14Z,17Z)); TG(20:3(5Z,8Z,11Z)/20:3(5Z,8Z,11Z)/22:5(7Z,10Z,13Z,16Z,19Z)); TG(20:3(5Z,8Z,11Z)/20:3(5Z,8Z,11Z)/22:6(4Z,7Z,10Z,13Z,16Z,19Z)); TG(20:3(5Z,8Z,11Z)/20:3(5Z,8Z,11Z)/O-18:0); TG(20:3(5Z,8Z,11Z)/22:1(13Z)/20:3(5Z,8Z,11Z)); TG(20:3(5Z,8Z,11Z)/22:1(13Z)/22:1(13Z)); TG(20:3(5Z,8Z,11Z)/22:1(13Z)/24:1(15Z)); TG(20:3(5Z,8Z,11Z)/22:1(13Z)/18:2(9Z,12Z)); TG(20:3(5Z,8Z,11Z)/22:1(13Z)/18:3(6Z,9Z,12Z)); TG(20:3(5Z,8Z,11Z)/22:1(13Z)/20:2n6); TG(20:3(5Z,8Z,11Z)/22:1(13Z)/20:3n6); TG(20:3(5Z,8Z,11Z)/22:1(13Z)/20:4(5Z,8Z,11Z,14Z)); TG(20:3(5Z,8Z,11Z)/22:1(13Z)/22:2(13Z,16Z)); TG(20:3(5Z,8Z,11Z)/22:1(13Z)/22:4(7Z,10Z,13Z,16Z)); TG(20:3(5Z,8Z,11Z)/22:1(13Z)/22:5(4Z,7Z,10Z,13Z,16Z)); TG(20:3(5Z,8Z,11Z)/22:1(13Z)/18:3(9Z,12Z,15Z)); TG(20:3(5Z,8Z,11Z)/22:1(13Z)/18:4(6Z,9Z,12Z,15Z)); TG(20:3(5Z,8Z,11Z)/22:1(13Z)/20:4(8Z,11Z,14Z,17Z)); TG(20:3(5Z,8Z,11Z)/22:1(13Z)/20:5(5Z,8Z,11Z,14Z,17Z)); TG(20:3(5Z,8Z,11Z)/22:1(13Z)/22:5(7Z,10Z,13Z,16Z,19Z)); TG(20:3(5Z,8Z,11Z)/22:1(13Z)/22:6(4Z,7Z,10Z,13Z,16Z,19Z)); TG(20:3(5Z,8Z,11Z)/22:1(13Z)/O-18:0); TG(20:3(5Z,8Z,11Z)/24:1(15Z)/20:3(5Z,8Z,11Z)); TG(20:3(5Z,8Z,11Z)/24:1(15Z)/22:1(13Z)); TG(20:3(5Z,8Z,11Z)/24:1(15Z)/24:1(15Z)); TG(20:3(5Z,8Z,11Z)/24:1(15Z)/18:2(9Z,12Z)); TG(20:3(5Z,8Z,11Z)/24:1(15Z)/18:3(6Z,9Z,12Z)); TG(20:3(5Z,8Z,11Z)/24:1(15Z)/20:2n6); TG(20:3(5Z,8Z,11Z)/24:1(15Z)/20:3n6); TG(20:3(5Z,8Z,11Z)/24:1(15Z)/20:4(5Z,8Z,11Z,14Z)); TG(20:3(5Z,8Z,11Z)/24:1(15Z)/22:2(13Z,16Z)); TG(20:3(5Z,8Z,11Z)/24:1(15Z)/22:4(7Z,10Z,13Z,16Z)); TG(20:3(5Z,8Z,11Z)/24:1(15Z)/22:5(4Z,7Z,10Z,13Z,16Z)); TG(20:3(5Z,8Z,11Z)/24:1(15Z)/18:3(9Z,12Z,15Z)); TG(20:3(5Z,8Z,11Z)/24:1(15Z)/18:4(6Z,9Z,12Z,15Z)); TG(20:3(5Z,8Z,11Z)/24:1(15Z)/20:4(8Z,11Z,14Z,17Z)); TG(20:3(5Z,8Z,11Z)/24:1(15Z)/20:5(5Z,8Z,11Z,14Z,17Z)); TG(20:3(5Z,8Z,11Z)/24:1(15Z)/22:5(7Z,10Z,13Z,16Z,19Z)); TG(20:3(5Z,8Z,11Z)/24:1(15Z)/22:6(4Z,7Z,10Z,13Z,16Z,19Z)); TG(20:3(5Z,8Z,11Z)/24:1(15Z)/O-18:0); TG(20:3(5Z,8Z,11Z)/18:2(9Z,12Z)/20:3(5Z,8Z,11Z)); TG(20:3(5Z,8Z,11Z)/18:2(9Z,12Z)/22:1(13Z)); TG(20:3(5Z,8Z,11Z)/18:2(9Z,12Z)/24:1(15Z)); TG(20:3(5Z,8Z,11Z)/18:2(9Z,12Z)/18:2(9Z,12Z)); TG(20:3(5Z,8Z,11Z)/18:2(9Z,12Z)/18:3(6Z,9Z,12Z)); TG(20:3(5Z,8Z,11Z)/18:2(9Z,12Z)/20:2n6); TG(20:3(5Z,8Z,11Z)/18:2(9Z,12Z)/20:3n6); TG(20:3(5Z,8Z,11Z)/18:2(9Z,12Z)/20:4(5Z,8Z,11Z,14Z)); TG(20:3(5Z,8Z,11Z)/18:2(9Z,12Z)/22:2(13Z,16Z)); TG(20:3(5Z,8Z,11Z)/18:2(9Z,12Z)/22:4(7Z,10Z,13Z,16Z)); TG(20:3(5Z,8Z,11Z)/18:2(9Z,12Z)/22:5(4Z,7Z,10Z,13Z,16Z)); TG(20:3(5Z,8Z,11Z)/18:2(9Z,12Z)/18:3(9Z,12Z,15Z)); TG(20:3(5Z,8Z,11Z)/18:2(9Z,12Z)/18:4(6Z,9Z,12Z,15Z)); TG(20:3(5Z,8Z,11Z)/18:2(9Z,12Z)/20:4(8Z,11Z,14Z,17Z)); TG(20:3(5Z,8Z,11Z)/18:2(9Z,12Z)/20:5(5Z,8Z,11Z,14Z,17Z)); TG(20:3(5Z,8Z,11Z)/18:2(9Z,12Z)/22:5(7Z,10Z,13Z,16Z,19Z)); TG(20:3(5Z,8Z,11Z)/18:2(9Z,12Z)/22:6(4Z,7Z,10Z,13Z,16Z,19Z)); TG(20:3(5Z,8Z,11Z)/18:2(9Z,12Z)/O-18:0); TG(20:3(5Z,8Z,11Z)/18:3(6Z,9Z,12Z)/20:3(5Z,8Z,11Z)); TG(20:3(5Z,8Z,11Z)/18:3(6Z,9Z,12Z)/22:1(13Z)); TG(20:3(5Z,8Z,11Z)/18:3(6Z,9Z,12Z)/24:1(15Z)); TG(20:3(5Z,8Z,11Z)/18:3(6Z,9Z,12Z)/18:2(9Z,12Z)); TG(20:3(5Z,8Z,11Z)/18:3(6Z,9Z,12Z)/18:3(6Z,9Z,12Z)); TG(20:3(5Z,8Z,11Z)/18:3(6Z,9Z,12Z)/20:2n6); TG(20:3(5Z,8Z,11Z)/18:3(6Z,9Z,12Z)/20:3n6); TG(20:3(5Z,8Z,11Z)/18:3(6Z,9Z,12Z)/20:4(5Z,8Z,11Z,14Z)); TG(20:3(5Z,8Z,11Z)/18:3(6Z,9Z,12Z)/22:2(13Z,16Z)); TG(20:3(5Z,8Z,11Z)/18:3(6Z,9Z,12Z)/22:4(7Z,10Z,13Z,16Z)); TG(20:3(5Z,8Z,11Z)/18:3(6Z,9Z,12Z)/22:5(4Z,7Z,10Z,13Z,16Z)); TG(20:3(5Z,8Z,11Z)/18:3(6Z,9Z,12Z)/18:3(9Z,12Z,15Z)); TG(20:3(5Z,8Z,11Z)/18:3(6Z,9Z,12Z)/18:4(6Z,9Z,12Z,15Z)); TG(20:3(5Z,8Z,11Z)/18:3(6Z,9Z,12Z)/20:4(8Z,11Z,14Z,17Z)); TG(20:3(5Z,8Z,11Z)/18:3(6Z,9Z,12Z)/20:5(5Z,8Z,11Z,14Z,17Z)); TG(20:3(5Z,8Z,11Z)/18:3(6Z,9Z,12Z)/22:5(7Z,10Z,13Z,16Z,19Z)); TG(20:3(5Z,8Z,11Z)/18:3(6Z,9Z,12Z)/22:6(4Z,7Z,10Z,13Z,16Z,19Z)); TG(20:3(5Z,8Z,11Z)/18:3(6Z,9Z,12Z)/O-18:0); TG(20:3(5Z,8Z,11Z)/20:2n6/20:3(5Z,8Z,11Z)); TG(20:3(5Z,8Z,11Z)/20:2n6/22:1(13Z)); TG(20:3(5Z,8Z,11Z)/20:2n6/24:1(15Z)); TG(20:3(5Z,8Z,11Z)/20:2n6/18:2(9Z,12Z)); TG(20:3(5Z,8Z,11Z)/20:2n6/18:3(6Z,9Z,12Z)); TG(20:3(5Z,8Z,11Z)/20:2n6/20:2n6); TG(20:3(5Z,8Z,11Z)/20:2n6/20:3n6); TG(20:3(5Z,8Z,11Z)/20:2n6/20:4(5Z,8Z,11Z,14Z)); TG(20:3(5Z,8Z,11Z)/20:2n6/22:2(13Z,16Z)); TG(20:3(5Z,8Z,11Z)/20:2n6/22:4(7Z,10Z,13Z,16Z)); TG(20:3(5Z,8Z,11Z)/20:2n6/22:5(4Z,7Z,10Z,13Z,16Z)); TG(20:3(5Z,8Z,11Z)/20:2n6/18:3(9Z,12Z,15Z)); TG(20:3(5Z,8Z,11Z)/20:2n6/18:4(6Z,9Z,12Z,15Z)); TG(20:3(5Z,8Z,11Z)/20:2n6/20:4(8Z,11Z,14Z,17Z)); TG(20:3(5Z,8Z,11Z)/20:2n6/20:5(5Z,8Z,11Z,14Z,17Z)); TG(20:3(5Z,8Z,11Z)/20:2n6/22:5(7Z,10Z,13Z,16Z,19Z)); TG(20:3(5Z,8Z,11Z)/20:2n6/22:6(4Z,7Z,10Z,13Z,16Z,19Z)); TG(20:3(5Z,8Z,11Z)/20:2n6/O-18:0); TG(20:3(5Z,8Z,11Z)/20:3n6/20:3(5Z,8Z,11Z)); TG(20:3(5Z,8Z,11Z)/20:3n6/22:1(13Z)); TG(20:3(5Z,8Z,11Z)/20:3n6/24:1(15Z)); TG(20:3(5Z,8Z,11Z)/20:3n6/18:2(9Z,12Z)); TG(20:3(5Z,8Z,11Z)/20:3n6/18:3(6Z,9Z,12Z)); TG(20:3(5Z,8Z,11Z)/20:3n6/20:2n6); TG(20:3(5Z,8Z,11Z)/20:3n6/20:3n6); TG(20:3(5Z,8Z,11Z)/20:3n6/20:4(5Z,8Z,11Z,14Z)); TG(20:3(5Z,8Z,11Z)/20:3n6/22:2(13Z,16Z)); TG(20:3(5Z,8Z,11Z)/20:3n6/22:4(7Z,10Z,13Z,16Z)); TG(20:3(5Z,8Z,11Z)/20:3n6/22:5(4Z,7Z,10Z,13Z,16Z)); TG(20:3(5Z,8Z,11Z)/20:3n6/18:3(9Z,12Z,15Z)); TG(20:3(5Z,8Z,11Z)/20:3n6/18:4(6Z,9Z,12Z,15Z)); TG(20:3(5Z,8Z,11Z)/20:3n6/20:4(8Z,11Z,14Z,17Z)); TG(20:3(5Z,8Z,11Z)/20:3n6/20:5(5Z,8Z,11Z,14Z,17Z)); TG(20:3(5Z,8Z,11Z)/20:3n6/22:5(7Z,10Z,13Z,16Z,19Z)); TG(20:3(5Z,8Z,11Z)/20:3n6/22:6(4Z,7Z,10Z,13Z,16Z,19Z)); TG(20:3(5Z,8Z,11Z)/20:3n6/O-18:0); TG(20:3(5Z,8Z,11Z)/20:4(5Z,8Z,11Z,14Z)/20:3(5Z,8Z,11Z)); TG(20:3(5Z,8Z,11Z)/20:4(5Z,8Z,11Z,14Z)/22:1(13Z)); TG(20:3(5Z,8Z,11Z)/20:4(5Z,8Z,11Z,14Z)/24:1(15Z)); TG(20:3(5Z,8Z,11Z)/20:4(5Z,8Z,11Z,14Z)/18:2(9Z,12Z)); TG(20:3(5Z,8Z,11Z)/20:4(5Z,8Z,11Z,14Z)/18:3(6Z,9Z,12Z)); TG(20:3(5Z,8Z,11Z)/20:4(5Z,8Z,11Z,14Z)/20:2n6); TG(20:3(5Z,8Z,11Z)/20:4(5Z,8Z,11Z,14Z)/20:3n6); TG(20:3(5Z,8Z,11Z)/20:4(5Z,8Z,11Z,14Z)/20:4(5Z,8Z,11Z,14Z)); TG(20:3(5Z,8Z,11Z)/20:4(5Z,8Z,11Z,14Z)/22:2(13Z,16Z)); TG(20:3(5Z,8Z,11Z)/20:4(5Z,8Z,11Z,14Z)/22:4(7Z,10Z,13Z,16Z)); TG(20:3(5Z,8Z,11Z)/20:4(5Z,8Z,11Z,14Z)/22:5(4Z,7Z,10Z,13Z,16Z)); TG(20:3(5Z,8Z,11Z)/20:4(5Z,8Z,11Z,14Z)/18:3(9Z,12Z,15Z)); TG(20:3(5Z,8Z,11Z)/20:4(5Z,8Z,11Z,14Z)/18:4(6Z,9Z,12Z,15Z)); TG(20:3(5Z,8Z,11Z)/20:4(5Z,8Z,11Z,14Z)/20:4(8Z,11Z,14Z,17Z)); TG(20:3(5Z,8Z,11Z)/20:4(5Z,8Z,11Z,14Z)/20:5(5Z,8Z,11Z,14Z,17Z)); TG(20:3(5Z,8Z,11Z)/20:4(5Z,8Z,11Z,14Z)/22:5(7Z,10Z,13Z,16Z,19Z)); TG(20:3(5Z,8Z,11Z)/20:4(5Z,8Z,11Z,14Z)/22:6(4Z,7Z,10Z,13Z,16Z,19Z)); TG(20:3(5Z,8Z,11Z)/20:4(5Z,8Z,11Z,14Z)/O-18:0); TG(20:3(5Z,8Z,11Z)/22:2(13Z,16Z)/20:3(5Z,8Z,11Z)); TG(20:3(5Z,8Z,11Z)/22:2(13Z,16Z)/22:1(13Z)); TG(20:3(5Z,8Z,11Z)/22:2(13Z,16Z)/24:1(15Z)); TG(20:3(5Z,8Z,11Z)/22:2(13Z,16Z)/18:2(9Z,12Z)); TG(20:3(5Z,8Z,11Z)/22:2(13Z,16Z)/18:3(6Z,9Z,12Z)); TG(20:3(5Z,8Z,11Z)/22:2(13Z,16Z)/20:2n6); TG(20:3(5Z,8Z,11Z)/22:2(13Z,16Z)/20:3n6); TG(20:3(5Z,8Z,11Z)/22:2(13Z,16Z)/20:4(5Z,8Z,11Z,14Z)); TG(20:3(5Z,8Z,11Z)/22:2(13Z,16Z)/22:2(13Z,16Z)); TG(20:3(5Z,8Z,11Z)/22:2(13Z,16Z)/22:4(7Z,10Z,13Z,16Z)); TG(20:3(5Z,8Z,11Z)/22:2(13Z,16Z)/22:5(4Z,7Z,10Z,13Z,16Z)); TG(20:3(5Z,8Z,11Z)/22:2(13Z,16Z)/18:3(9Z,12Z,15Z)); TG(20:3(5Z,8Z,11Z)/22:2(13Z,16Z)/18:4(6Z,9Z,12Z,15Z)); TG(20:3(5Z,8Z,11Z)/22:2(13Z,16Z)/20:4(8Z,11Z,14Z,17Z)); TG(20:3(5Z,8Z,11Z)/22:2(13Z,16Z)/20:5(5Z,8Z,11Z,14Z,17Z)); TG(20:3(5Z,8Z,11Z)/22:2(13Z,16Z)/22:5(7Z,10Z,13Z,16Z,19Z)); TG(20:3(5Z,8Z,11Z)/22:2(13Z,16Z)/22:6(4Z,7Z,10Z,13Z,16Z,19Z)); TG(20:3(5Z,8Z,11Z)/22:2(13Z,16Z)/O-18:0); TG(20:3(5Z,8Z,11Z)/22:4(7Z,10Z,13Z,16Z)/20:3(5Z,8Z,11Z)); TG(20:3(5Z,8Z,11Z)/22:4(7Z,10Z,13Z,16Z)/22:1(13Z))